One subsystem of Gut microbiome atlas model msp_0856, a genome-scale metabolic model of [Clostridium] sp. 28 17 & CAG:470 (metagenomic species pangenome msp_0856): 6 reactions.
The model file names no subsystems; reactions are grouped by the subsystem or pathway that their identifiers have in BiGG, VMH, KEGG or MetaCyc, so a group may be only a fragment of its pathway.

1. GTP 7,8-8,9-dihydrolase (pyrophosphate-forming), EC 3.5.4.25
   3 H2O + GTP → PPi + Formate + H+ + 2,5-Diamino-6-(5'-phosphoribosylamino)-4-pyrimidineone  (cytosol)

2. ATP:riboflavin 5'-phosphotransferase, EC 2.7.1.26
   ATP + Riboflavin → ADP + FMN  (cytosol)

3. FAD nucleotidohydrolase, EC 3.6.1.9, 3.6.1.18
   AMP + FMN → H2O + FAD  (cytosol)

4. pyrimidine phosphatase, EC 3.1.3.-
   H2O + 5-Amino-6--5-phosphoribitylaminouracil → Phosphate + H+ + 4--1-D-Ribitylamino-5-aminouracil  (cytosol)

5. 6,7-Dimethyl-8-(1-D-ribityl)lumazine:6,7-dimethyl-8-(1-D-ribityl), EC 2.5.1.9
   4--1-D-Ribitylamino-5-aminouracil + 3-4-dihydroxy-2-butanone4-phosphate ⇌ 2 H2O + Phosphate + H+ + 6-7-Dimethyl-8--1-D-ribityllumazine  (cytosol)

6. 3,4-Dihydroxy-2-butanone 4-phosphate synthase, EC 4.1.99.12
   D-Ribulose5-phosphate → Formate + H+ + 3-4-dihydroxy-2-butanone4-phosphate  (cytosol)

Subsystem: Riboflavin metabolism